target_model_Cluster23_nrps_ladderane (kaist-sbml/gem): genome-scale metabolic model of an organism or community that the file does not name
File target_model_Cluster23_nrps_ladderane.xml in the GitHub repository kaist-sbml/gem.

The model has 2037 reactions, 2028 metabolites and 1699 genes. Metabolites by compartment: cytoplasm 1624, extracellular 404.

Subsystems (reactions, genes):
- Cell Envelope Biosynthesis: 232, 86
- Exchange: 205, 0
- Cofactor and Prosthetic Group Biosynthesis: 194, 187
- Glycerophospholipid Metabolism: 188, 19
- Transport, Membrane: 161, 328
- Nucleotide Salvage Pathway: 99, 45
- Alternate Carbon Metabolism: 84, 149
- Membrane Lipid Metabolism: 45, 61
- Inorganic Ion Transport and Metabolism: 44, 131
- Arginine and Proline Metabolism: 35, 70
- Pyrimidine metabolism: 34, 30
- Valine, Leucine, and Isoleucine Metabolism: 31, 72
- Metabolism of xenobiotics by cytochrome P450: 29, 16
- Tyrosine, Tryptophan, and Phenylalanine Metabolism: 28, 38
- Glycolysis/Gluconeogenesis: 21, 40
- Purine and Pyrimidine Biosynthesis: 21, 24
- Threonine and Lysine Metabolism: 18, 58
- tRNA Charging: 18, 25
- Purine metabolism: 18, 24
- Methionine Metabolism: 17, 22
- Oxidative Phosphorylation: 16, 80
- Arginine and proline metabolism: 16, 24
- Pentose Phosphate Pathway: 15, 22
- Unassigned: 14, 44
- Histidine Metabolism: 13, 16
- Galactose metabolism: 13, 7
- Amino sugar and nucleotide sugar metabolism: 13, 20
- Cysteine Metabolism: 11, 20
- Tyrosine metabolism: 11, 6
- Tryptophan metabolism: 11, 14
- Citric Acid Cycle: 10, 25
- Murein Biosynthesis: 10, 9
- Murein Recycling: 10, 6
- Valine, leucine and isoleucine degradation: 10, 14
- Steroid hormone biosynthesis: 9, 2
- Chlorocyclohexane and chlorobenzene degradation: 9, 3
- Anaplerotic Reactions: 8, 10
- Folate Metabolism: 8, 36
- Glycine and Serine Metabolism: 8, 13
- Fructose and mannose metabolism: 8, 10
- Starch and sucrose metabolism: 8, 19
- Cysteine and methionine metabolism: 8, 12
- Chloroalkane and chloroalkene degradation: 8, 3
- Alanine and Aspartate Metabolism: 7, 25
- Inositol Phosphate Metabolism: 7, 8
- Pyruvate Metabolism: 7, 16
- Glycine, serine and threonine metabolism: 7, 6
- alpha-Linolenic acid metabolism: 7, 19
- Glycolysis / Gluconeogenesis: 7, 5
- Propanoate Metabolism: 6, 31
- Glycerophospholipid metabolism: 6, 16
- Ascorbate and aldarate metabolism: 6, 5
- Glycerolipid metabolism: 6, 11
- Drug metabolism - other enzymes: 6, 5
- Reactions with no subsystem: 6, 27
- Glutamate Metabolism: 5, 6
- Teichoic Acid Biosynthesis: 5, 0
- Sphingolipid metabolism: 5, 9
- Biosynthesis of unsaturated fatty acids: 5, 3
- Pentose and glucuronate interconversions: 5, 4
- Glutathione metabolism: 5, 25
- Streptomycin biosynthesis: 5, 6
- Fatty acid biosynthesis: 5, 15
- Porphyrin and chlorophyll metabolism: 5, 10
- Ether lipid metabolism: 5, 17
- Benzoate Metabolism: 4, 5
- Histidine metabolism: 4, 4
- Propanoate metabolism: 4, 4
- Lysine degradation: 4, 4
- Drug metabolism - cytochrome P450: 4, 15
- beta-Alanine metabolism: 4, 11
- Flavonoid biosynthesis: 4, 1
- Phenylalanine metabolism: 4, 10
- Biotin metabolism: 4, 11
- Thiamine metabolism: 4, 16
- Glycosaminoglycan degradation: 4, 3
- Butanoate Metabolism: 3, 9
- Nitrogen Metabolism: 3, 22
- Tropane, piperidine and pyridine alkaloid biosynthesis: 3, 4
- Geraniol degradation: 3, 8
- Inositol phosphate metabolism: 3, 6
- Limonene and pinene degradation: 3, 8
- Penicillin and cephalosporin biosynthesis: 3, 7
- Pyruvate metabolism: 3, 3
- Steroid degradation: 3, 2
- Carotenoid biosynthesis: 3, 2
- Glyoxylate and dicarboxylate metabolism: 3, 4
- Fluorobenzoate degradation: 3, 2
- Nicotinate and nicotinamide metabolism: 3, 42
- Alanine, aspartate and glutamate metabolism: 3, 3
- Glyoxylate Metabolism: 2, 5
- D-Arginine and D-ornithine metabolism: 2, 1
- Fatty acid degradation: 2, 2
- Fatty acid elongation: 2, 8
- Naphthalene degradation: 2, 1
- Phosphonate and phosphinate metabolism: 2, 1
- Caffeine metabolism: 2, 4
- Benzoate degradation: 2, 2
- Aminobenzoate degradation: 2, 4
- Zeatin biosynthesis: 2, 4
- Methane metabolism: 2, 3
- Selenocompound metabolism: 2, 2
- Glycosphingolipid biosynthesis - globo series: 2, 5
- Sulfur metabolism: 2, 3
- Glycosphingolipid biosynthesis - ganglio series: 2, 2
- Peptidoglycan biosynthesis: 2, 2
- Linoleic acid metabolism: 2, 12
- Primary bile acid biosynthesis: 2, 2
- Biosynthesis of siderophore group nonribosomal peptides: 1, 3
- Arachidonic acid metabolism: 1, 11
- One carbon pool by folate: 1, 1
- Retinol metabolism: 1, 1
- Various types of N-glycan biosynthesis: 1, 1
- Styrene degradation: 1, 1
- Pentose phosphate pathway: 1, 1
- Other types of O-glycan biosynthesis: 1, 1
- Caprolactam degradation: 1, 1
- Aminoacyl-tRNA biosynthesis: 1, 3
- Toluene degradation: 1, 1
- Sesquiterpenoid and triterpenoid biosynthesis: 1, 1
- Phenylalanine, tyrosine and tryptophan biosynthesis: 1, 1
- Terpenoid backbone biosynthesis: 1, 2
- Nitrotoluene degradation: 1, 3
- Riboflavin metabolism: 1, 1
- Ethylbenzene degradation: 1, 1
- Isoquinoline alkaloid biosynthesis: 1, 1

Biomass reaction S. coelicolor biomass objective function - with 75.7 GAM estimate: 0.000344 phosphatidylinositol (diisohexadecanoyl, iso-C16:0) + 2.4e-05 Co2+ + 0.60978 L-Alanine + 0.001286 Adenosylcobalamin + 0.00481 Thiamine diphosphate + 0.00097 cardiolipin (ante-isotetraheptadecanoyl, ante-iso-C17:0) + 0.000364 Triacylglycerol (tritetradecanoyl, n-C14:0) + 0.37332 L-Proline + 0.002387 Heme A + 0.26691 L-Threonine + 0.001055 cardiolipin (ante-isotetrapentadecanoyl, ante-iso-C15:0) + 0.009842 Spermine + 0.000149 1,2-diisotetradecanoyl-sn-glycerol 3-phosphate + 0.042326 dTTP + 0.004952 Calcium + 0.005397 Riboflavin + 0.010787 lipoate (protein bound) + 0.000425 1,2-diisopentadecanoyl-sn-glycerol 3-phosphate + 0.00446 5,10-Methylenetetrahydrofolate + 8e-05 phosphatidylinositol (dihexadec-9enoyl, n-C16:1) + 0.022527 Putrescine + 0.001238 cardiolipin (isotetrahexadecanoyl, iso-C16:0) + 0.18599 L-Aspartate + 0.00061 cardiolipin (isotetrapentadecanoyl, iso-C15:0) + 0.008287 Pyridoxal 5'-phosphate + 0.003472 phosphatidylethanolamine (diante-isoheptadecanoyl, ante-iso-C17:0) + 0.013699 Spermidine + 0.001026 phosphatidylethanolamine (dihexadec-9enoyl, n-C16:1) + 0.008253 magnesium + 7e-06 Molybdate + 2.7e-05 phosphatidylinositol (ditetradecanoyl, n-C14:0) + 0.000349 phosphatidylethanolamine (ditetradecanoyl, n-C14:0) + 0.000676 1,2-diante-isoheptadecanoyl-sn-glycerol 3-phosphate + 0.004185 mycothiol (reduced) + 0.22152 L-Valine + 0.008349 Biotin + 0.000863 1,2-diisohexadecanoyl-sn-glycerol 3-phosphate + 0.00416 Triacylglycerol (trihexadecanoyl, n-C16:0) + 0.000213 cardiolipin (isotetratetradecanoyl, iso-C14:0) + 0.000778 1,2-dihexadecanoyl-sn-glycerol 3-phosphate + 0.087643 Trehalose + 0.003062 Nicotinamide adenine dinucleotide - reduced + 0.016297 dATP + 0.154187 Glycogen + 0.000125 phosphatidylinositol (diisoheptadecanoyl, iso-C17:0) + 0.08069 L-Cysteine + 0.18569 potassium + 0.002236 Siroheme + 0.07991 L-Histidine + 0.001616 phosphatidylethanolamine (diisoheptadecanoyl, iso-C17:0) + 0.12059 L-Methionine + 0.000658 Mn2+ + 0.005849 [4Fe-4S] iron-sulfur cluster + 0.042326 dCTP + 0.000735 1,2-diante-isopentadecanoyl-sn-glycerol 3-phosphate + 0.000314 1,2-diisoheptadecanoyl-sn-glycerol 3-phosphate + 0.10195 L-Arginine + 0.004581 5,6,7,8-Tetrahydrofolate + 0.011698 [2Fe-2S] iron-sulfur cluster + 0.007428 Fe3+ + 0.21339 L-Serine + 0.000218 phosphatidylethanolamine (dipentadecanoyl, n-C15:0) + 0.002184 phosphatidylethanolamine (diisopentadecanoyl, iso-C15:0) + 0.000307 nickel + 0.1418 L-Glutamine + 0.002592 Flavin adenine dinucleotide oxidized + 0.000293 phosphatidylinositol (diante-isopentadecanoyl, ante-iso-C15:0) + 0.00274 Nicotinamide adenine dinucleotide phosphate - reduced + 0.03275 L-Tryptophan + 0.166453 UDPgalactose + 0.00031 phosphatidylinositol (dihexadecanoyl, n-C16:0) + 0.13226 CTP + 0.0708 L-Lysine + 71.6244 H2O + 0.016297 dGTP + 0.002198 Undecaprenyl diphosphate + 0.000796 Triacylglycerol (triisotetradecanoyl, iso-C14:0) + 0.13981 L-Leucine + 1.7e-05 phosphatidylinositol (dipentadecanoyl, n-C15:0) + 0.17554 UTP + 0.24831 L-Isoleucine + 0.083227 UDP-N-acetyl-D-glucosamine + 0.004126 Sulfate + 0.004952 Chloride + 0.003536 glycerol teichoic acid (n=25), unlinked, D-ala substituted + 0.003614 Triacylglycerol (triante-isoheptadecanoyl, ante-iso-C17:0) + 0.004433 phosphatidylethanolamine (diisohexadecanoyl, iso-C16:0) + 0.000764 phosphatidylethanolamine (diisotetradecanoyl, iso-C14:0) + 0.10035 GTP + 0.25085 L-Glutamate + 9.8e-05 cardiolipin (tetratetradecanoyl, n-C14:0) + 0.000287 cardiolipin (tetrahexadec-9-enoyl, n-C16:1) + 0.002427 Heme O + 4.2e-05 1,2-dipentadecanoyl-sn-glycerol 3-phosphate + 0.006388 Fe2+ + 0.003536 glycerol teichoic acid (n=25), unlinked, glucose substituted + 0.003933 Triacylglycerol (triante-isopentadecanoyl, ante-iso-C15:0) + 0.002744 Nicotinamide adenine dinucleotide phosphate + 0.003536 glycerol teichoic acid (n=25), unlinked, unsubstituted + 0.06539 L-Tyrosine + 0.001682 Triacylglycerol (triisoheptadecanoyl, iso-C17:0) + 0.001116 cardiolipin (tetrahexadecanoyl, n-C16:0) + 0.13521 L-Phenylalanine + 5.9e-05 phosphatidylinositol (diisotetradecanoyl, iso-C14:0) + 0.55317 Glycine + 0.003066 Nicotinamide adenine dinucleotide + 0.001068 Triacylglycerol (trihexadec-9-enoyl, n-C16:1) + 0.000169 phosphatidylinositol (diisopentadecanoyl, iso-C15:0) + 0.000227 Triacylglycerol (tripentadecanoyl, n-C15:0) + 0.004309 10-Formyltetrahydrofolate + 0.000674 Cu2+ + 0.003778 phosphatidylethanolamine (diante-isopentadecanoyl, ante-iso-C15:0) + 0.003306 Protoheme + 0.00258 Menaquinol 9 + 0.00235 molybdopterin guanine dinucleotide + 0.019494 1,5-Diaminopentane + 6.1e-05 cardiolipin (tetrapentadecanoyl, n-C15:0) + 0.004614 Triacylglycerol (triisohexadecanoyl, iso-C16:0) + 0.000451 cardiolipin (isotetraheptadecanoyl, iso-C17:0) + 6.8e-05 1,2-ditetradecanoyl-sn-glycerol 3-phosphate + 0.030136 two disacharide linked murein units, tetrapeptide corsslinked tetrapeptide (A2pm->D-ala) (middle of chain) + 75.8105 ATP + 0.18343 L-Asparagine + 0.003997 phosphatidylethanolamine (dihexadecanoyl, n-C16:0) + 0.02984 two linked disacharide tetrapeptide murein units (uncrosslinked, middle of chain) + 0.001282 bis-molybdopterin guanine dinucleotide + 0.000324 Zinc + 0.0002 1,2-dihexadec-9-enoyl-sn-glycerol 3-phosphate + 0.00266 Coenzyme A + 0.000269 phosphatidylinositol (diante-isoheptadecanoyl, ante-iso-C17:0) + 0.005085 S-Adenosyl-L-methionine + 0.002273 Triacylglycerol (triisopentadecanoyl, iso-C15:0) + 0.012379 Ammonium + 0.004431 5-Methyltetrahydrofolate => 0.24968 UDP + 0.635847 Diphosphate + 76.5855 H+ + 75.7 Phosphate + 75.7 ADP